One subsystem of Path2Models BMID000000142145, a genome-scale metabolic model of Chlamydia trachomatis L2/434/Bu(i): 1 reaction and 1 gene.
The model assigns no subsystems; reactions are grouped by the KEGG pathway of their KEGG reaction, so a group may be only a fragment of its pathway. Arrows are two-way because the pipeline did not curate directions.

reaction | equation | compartment | EC | gene rule | PMID
R07902 | H2O + jasmonoyl-CoA ⇌ H(+) + CoA + (+)-7-iso-jasmonate | intracellular | 3.1.2.20, 3.2.1.- | MetaCyc_GJU4_566_MONOMER | -

Subsystem: alpha-Linolenic acid metabolism